Pathway: Glycerolipid metabolism - Burkholderia mallei FMH 23344
KEGG pathway bmaf00561
Organism: Burkholderia mallei FMH 23344 (Prokaryotes > Bacteria > Betaproteobacteria > Burkholderia)
The steps and any description are KEGG's general ones. This genome's genes are matched to them by orthology.
Class: Metabolism > Lipid metabolism

## Acylglycerol degradation (module M00098, complete in this genome)
Step 1: Triacylglycerol => 1,2-Diacyl-sn-glycerol. Triacylglycerol + H2O <=> 1,2-Diacyl-sn-glycerol + Fatty acid (R02250, EC 3.1.1.3). Catalysed by triacylglycerol lipase: lip (DM51_3744), lipA (DM51_4150).
Step 2: 1,2-Diacyl-sn-glycerol => 1-Acylglycerol. 1,2-Diacyl-sn-glycerol + H2O <=> 1-Acylglycerol + Fatty acid (R02687, EC 3.1.1.3). Catalysed by triacylglycerol lipase: lip, lipA.
Step 3: 1-Acylglycerol => Glycerol. 1-Acylglycerol + H2O <=> Glycerol + Fatty acid (R01351, EC 3.1.1.23). Catalysed by acylglycerol lipase: DM51_211.

## Further reactions
1-Acyl-sn-glycerol 3-phosphate => Phosphatidate. Phosphatidate + CoA <=> 1-Acyl-sn-glycerol 3-phosphate + Acyl-CoA (R02241, EC 2.3.1.51). Catalysed by 1-acyl-sn-glycerol-3-phosphate acyltransferase: DM51_20, DM51_1662.
Glycerol => sn-Glycerol 3-phosphate. ATP + Glycerol <=> ADP + sn-Glycerol 3-phosphate (R00847, EC 2.7.1.30). Catalysed by glycerol kinase: glpK (DM51_42).
Acyl phosphate + sn-Glycerol 3-phosphate => 1-Acyl-sn-glycerol 3-phosphate. Acyl phosphate + sn-Glycerol 3-phosphate <=> 1-Acyl-sn-glycerol 3-phosphate + Orthophosphate (R12241, EC 2.3.1.275). Catalysed by acyl phosphate:glycerol-3-phosphate acyltransferase: plsY (DM51_165).
1,2-Diacyl-sn-glycerol => Phosphatidate. ATP + 1,2-Diacyl-sn-glycerol <=> ADP + Phosphatidate (R02240, EC 2.7.1.107). Catalysed by diacylglycerol kinase (ATP): DM51_1532.
1,2-Diacyl-sn-glycerol => 1,2-Diacyl-3-alpha-D-glucosyl-sn-glycerol. UDP-glucose + 1,2-Diacyl-sn-glycerol <=> UDP + 1,2-Diacyl-3-alpha-D-glucosyl-sn-glycerol (R10850, EC 2.4.1.337). Catalysed by 1,2-diacylglycerol 3-alpha-glucosyltransferase/glucuronosyltransferase: DM51_1531.
Glycerone => Glycerone phosphate. ATP + Glycerone <=> ADP + Glycerone phosphate (R01011, EC 2.7.1.29). Catalysed by triose/dihydroxyacetone kinase / FAD-AMP lyase (cyclizing): DM51_754.
Glycerone => Glycerone phosphate. Phosphoenolpyruvate + Glycerone <=> Pyruvate + Glycerone phosphate (R01012, EC 2.7.1.121). Catalysed by phosphoenolpyruvate---glycerone phosphotransferase subunit DhaK: DM51_3502; phosphoenolpyruvate---glycerone phosphotransferase subunit DhaL: dhaL (DM51_3501).
D-Glyceraldehyde <=> D-Glycerate. D-Glyceraldehyde + NAD+ + H2O <=> D-Glycerate + NADH + H+ (R01752, EC 1.2.1.3). Catalysed by aldehyde dehydrogenase (NAD+): DM51_1025, DM51_505.
D-Glycerate => 2-Phospho-D-glycerate. D-Glycerate + ATP <=> 2-Phospho-D-glycerate + ADP (R08572, EC 2.7.1.165). Catalysed by glycerate 2-kinase: DM51_1174.
Glycerol <=> D-Glyceraldehyde. Glycerol + NADP+ <=> D-Glyceraldehyde + NADPH + H+ (R01041, EC 1.1.1.2). Catalysed by alcohol dehydrogenase (NADP+): DM51_2834.
Acyl-[acyl-carrier protein] => Acyl phosphate. Acyl-[acyl-carrier protein] + Orthophosphate <=> Acyl phosphate + Acyl-carrier protein (R12240, EC 2.3.1.274). Catalysed by phosphate acyltransferase: plsX (DM51_318).

## Modules complete in this genome
Acylglycerol degradation (M00098)
